One subsystem of L_salivarius (behzadk/ParaGEM), a genome-scale metabolic model of an organism or community that the file does not name: 65 reactions and 32 genes.
The model file names no subsystems; reactions are grouped by the subsystem or pathway that their identifiers have in BiGG, VMH, KEGG or MetaCyc, so a group may be only a fragment of its pathway.

1. Adenylate kinase, EC 2.7.4.3
   AMP + ATP ⇌ 2 ADP  (cytosol)
   Genes: KRM70109_1

2. Adenosine kinase, EC 2.7.1.74
   Adenosine + ATP → ADP + AMP + H+  (cytosol)
   Genes: KRM69166_1

3. ADPribose diphosphatase, EC 3.6.1.13
   ADPribose + H2O → AMP + 2 H+ + Alpha-D-Ribose 5-phosphate  (cytosol)
   Genes: KRM69988_1 or KRM70783_1 or KRM70842_1

4. ATP amine hydrolysis (spontaneous), EC 3.5.4.18
   ATP + H+ + H2O → ITP + Ammonium  (cytosol)
   Genes: none (spontaneous)

5. Nucleoside-triphosphatase (ITP), EC 3.6.1.5
   H2O + ITP → H+ + IDP + Phosphate  (cytosol)
   Genes: KRM70499_1

6. Nucleoside triphosphate pyrophosphorylase (itp), EC 3.6.1.8
   H2O + ITP → H+ + IMP + Diphosphate  (cytosol)
   Genes: KRM70606_1

7. ATP:cytidine 5'-phosphotransferase, EC 2.7.1.48
   ATP + Cytidine → ADP + CMP + H+  (cytosol)
   Genes: KRM70887_1

8. Cytidine kinase (GTP), EC 2.7.1.48
   Cytidine + GTP → CMP + GDP + H+  (cytosol)
   Genes: KRM70887_1

9. Cytidylate kinase (CMP), EC 2.7.4.25
   ATP + CMP ⇌ ADP + CDP  (cytosol)
   Genes: KRM70800_1

10. Nucleoside-diphosphate kinase (ATP:CDP), EC 2.7.4.6
   ATP + CDP ⇌ ADP + CTP  (cytosol)
   Genes: KRM68719_1

11. Nucleoside-triphosphatase (CTP), EC 3.6.1.5
   CTP + H2O → CDP + H+ + Phosphate  (cytosol)
   Genes: KRM70499_1

12. Ribonucleoside-diphosphate reductase (CDP), EC 1.17.4.1
   CDP + Reduced thioredoxin → DCDP + H2O + Oxidized thioredoxin  (cytosol)
   Genes: KRM70168_1 or (KRM70721_1 and KRM70722_1)

13. Cytidylate kinase (dCMP), EC 2.7.4.25
   ATP + DCMP ⇌ ADP + DCDP  (cytosol)
   Genes: KRM70800_1

14. Nucleoside-diphosphate kinase (ATP:dCDP), EC 2.7.4.6
   ATP + DCDP ⇌ ADP + DCTP  (cytosol)
   Genes: KRM68719_1

15. Nucleoside triphosphate pyrophosphorylase (dctp), EC 3.6.1.65
   DCTP + H2O → DCMP + H+ + Diphosphate  (cytosol)
   Genes: KRM69988_1 or KRM70783_1

16. Nucleoside triphosphate pyrophosphorylase (ctp), EC 3.6.1.8
   CTP + H2O → CMP + H+ + Diphosphate  (cytosol)
   Genes: KRM69988_1 or KRM70783_1

17. Ribonucleoside triphosphate reductase  CTP, EC 1.17.4.2
   CTP + Reduced thioredoxin → DCTP + H2O + Oxidized thioredoxin  (cytosol)
   Genes: KRM68467_1 or KRM70370_1

18. Deoxyadenylate kinase, EC 2.7.4.3
   ATP + DAMP ⇌ ADP + DADP  (cytosol)
   Genes: KRM70109_1 or KRM70924_1

19. Nucleoside-diphosphate kinase (ATP:dADP), EC 2.7.4.6
   ATP + DADP ⇌ ADP + DATP  (cytosol)
   Genes: KRM68719_1

20. DATP amine hydrolysis (spontaneous)
   DATP + H+ + H2O → DITP + Ammonium  (cytosol)
   Genes: none (spontaneous)

21. Nucleoside triphosphate pyrophosphorylase (ditp), EC 3.6.1.66
   DITP + H2O → DIMP + H+ + Diphosphate  (cytosol)
   Genes: KRM70606_1

22. 5'-nucleotidase (dIMP)
   DIMP + H2O → Deoxyinosine + Phosphate  (cytosol)

23. Purine-nucleoside phosphorylase (Deoxyinosine), EC 2.4.2.4
   Deoxyinosine + Phosphate ⇌ 2-Deoxy-D-ribose 1-phosphate + Hypoxanthine  (cytosol)

24. Deoxyuridine phosphorylase, EC 2.4.2.4
   Deoxyuridine + Phosphate ⇌ 2-Deoxy-D-ribose 1-phosphate + Uracil  (cytosol)
   Genes: KRM68999_1

25. Purine-nucleoside phosphorylase (Deoxyadenosine), EC 2.4.2.1
   Deoxyadenosine + Phosphate ⇌ 2-Deoxy-D-ribose 1-phosphate + Adenine  (cytosol)
   Genes: KRM68999_1

26. Adenine deaminase, EC 3.5.4.2
   Adenine + H+ + H2O → Hypoxanthine + Ammonium  (cytosol)
   Genes: KRM70065_1

27. Hypoxanthine phosphoribosyltransferase (Hypoxanthine), EC 2.4.2.8
   Hypoxanthine + 5-Phospho-alpha-D-ribose 1-diphosphate → IMP + Diphosphate  (cytosol)
   Genes: KRM70070_1

28. Purine-nucleoside phosphorylase (Inosine), EC 2.4.2.15
   Inosine + Phosphate ⇌ Hypoxanthine + Alpha-D-Ribose 1-phosphate  (cytosol)

29. Purine-nucleoside phosphorylase (Adenosine), EC 2.4.2.1
   Adenosine + Phosphate ⇌ Adenine + Alpha-D-Ribose 1-phosphate  (cytosol)
   Genes: KRM68999_1

30. Adenine phosphoribosyltransferase, EC 2.4.2.8
   Adenine + 5-Phospho-alpha-D-ribose 1-diphosphate → AMP + Diphosphate  (cytosol)
   Genes: KRM70595_1

31. Uracil phosphoribosyltransferase, EC 2.4.2.9
   5-Phospho-alpha-D-ribose 1-diphosphate + Uracil → Diphosphate + UMP  (cytosol)
   Genes: KRM70475_1 or KRM70876_1

32. 5'-nucleotidase (UMP), EC 3.1.3.5
   H2O + UMP → Phosphate + Uridine  (cytosol)
   Genes: KRM70953_1

33. Uridine kinase  ATPUridine, EC 2.7.1.48
   ATP + Uridine → ADP + H+ + UMP  (cytosol)
   Genes: KRM70887_1

34. UMP kinase, EC 2.7.4.4
   ATP + UMP ⇌ ADP + UDP  (cytosol)
   Genes: KRM70445_1 or KRM70800_1

35. Uridine kinase (GTP:Uridine), EC 2.7.1.48
   GTP + Uridine → GDP + H+ + UMP  (cytosol)
   Genes: KRM70887_1

36. GTP amine hydrolysis (spontaneous)
   GTP + H+ + H2O → Ammonium + XTP  (cytosol)
   Genes: none (spontaneous)

37. Nucleoside triphosphate pyrophosphorylase (xtp), EC 3.6.1.66
   H2O + XTP → H+ + Diphosphate + Xanthosine 5'-phosphate  (cytosol)
   Genes: KRM70606_1

38. Guanine phosphoribosyltransferase, EC 2.4.2.8
   Guanine + 5-Phospho-alpha-D-ribose 1-diphosphate → GMP + Diphosphate  (cytosol)
   Genes: KRM70070_1 or KRM70595_1

39. Guanylate kinase (GMP:ATP), EC 2.7.4.8
   ATP + GMP ⇌ ADP + GDP  (cytosol)
   Genes: KRM70491_1

40. Inosine hydrolase, EC 3.2.2.8
   H2O + Inosine → Hypoxanthine + D-Ribose  (cytosol)
   Genes: KRM70885_1

41. Nucleoside-diphosphate kinase (ATP:GDP), EC 2.7.4.6
   ATP + GDP ⇌ ADP + GTP  (cytosol)
   Genes: KRM68719_1

42. Nucleoside-diphosphate kinase (ATP:UDP), EC 2.7.4.6
   ATP + UDP ⇌ ADP + UTP  (cytosol)
   Genes: KRM68719_1

43. Ribonucleoside triphosphate reductase  UTP, EC 1.17.4.2
   Reduced thioredoxin + UTP → DUTP + H2O + Oxidized thioredoxin  (cytosol)
   Genes: KRM68467_1 or KRM70370_1

44. DUTP diphosphatase, EC 3.6.1.23
   DUTP + H2O → DUMP + H+ + Diphosphate  (cytosol)
   Genes: KRM70739_1

45. 5'-nucleotidase (dUMP), EC 3.1.3.89
   DUMP + H2O → Deoxyuridine + Phosphate  (cytosol)
   Genes: KRM70953_1

46. Deoxyuridine kinase (ATP:Deoxyuridine), EC 2.7.1.21
   ATP + Deoxyuridine → ADP + DUMP + H+  (cytosol)
   Genes: KRM70471_1

47. Thymidylate synthase, EC 2.1.1.45
   DUMP + 5,10-Methylenetetrahydrofolate → 7,8-Dihydrofolate + DTMP  (cytosol)
   Genes: KRM70922_1

48. DTMP kinase, EC 2.7.4.9
   ATP + DTMP ⇌ ADP + DTDP  (cytosol)
   Genes: KRM70712_1

49. Nucleoside-diphosphate kinase (ATP:dTDP), EC 2.7.4.6
   ATP + DTDP ⇌ ADP + DTTP  (cytosol)
   Genes: KRM68719_1

50. 5'-nucleotidase (dTMP), EC 3.1.3.89
   DTMP + H2O → Phosphate + Thymidine  (cytosol)
   Genes: KRM70953_1

51. Thymidine kinase (ATP:thymidine), EC 2.7.1.21
   ATP + Thymidine → ADP + DTMP + H+  (cytosol)
   Genes: KRM70471_1

52. Uridylate kinase (dUMP), EC 2.7.4.9
   ATP + DUMP ⇌ ADP + DUDP  (cytosol)
   Genes: KRM70445_1 or KRM70712_1 or KRM70800_1

53. Nucleoside-diphosphate kinase (ATP:dUDP), EC 2.7.4.6
   ATP + DUDP ⇌ ADP + DUTP  (cytosol)
   Genes: KRM68719_1

54. Nicotinate-nucleotide adenylyltransferase, EC 2.7.7.18
   ATP + H+ + Nicotinate D-ribonucleotide ⇌ Deamino-NAD+ + Diphosphate  (cytosol)
   Genes: KRM70389_1

55. Nucleoside-triphosphatase (GTP), EC 3.6.5.6
   GTP + H2O → GDP + H+ + Phosphate  (cytosol)
   Genes: KRM70499_1

56. Pyruvate kinase(2), EC 2.7.1.40
   H+ + Phosphoenolpyruvate + UDP → Pyruvate + UTP  (cytosol)

57. Ribonucleoside-diphosphate reductase (ADP), EC 1.17.4.1
   ADP + Reduced thioredoxin → DADP + H2O + Oxidized thioredoxin  (cytosol)
   Genes: KRM70168_1

58. Ribonucleoside-diphosphate reductase (GDP), EC 1.17.4.1
   GDP + Reduced thioredoxin → DGDP + H2O + Oxidized thioredoxin  (cytosol)
   Genes: KRM70168_1 or (KRM70721_1 and KRM70722_1)

59. Deoxyguanylate kinase (dGMP:ATP), EC 2.7.4.8
   ATP + DGMP ⇌ ADP + DGDP  (cytosol)
   Genes: KRM70491_1

60. Nucleoside-diphosphate kinase (ATP:dGDP), EC 2.7.4.6
   ATP + DGDP ⇌ ADP + DGTP  (cytosol)
   Genes: KRM68719_1

61. Nucleoside triphosphate pyrophosphorylase (dgtp), EC 3.6.1.19
   DGTP + H2O → DGMP + H+ + Diphosphate  (cytosol)

62. Ribonucleoside-diphosphate reductase (UDP), EC 1.17.4.1
   Reduced thioredoxin + UDP → DUDP + H2O + Oxidized thioredoxin  (cytosol)
   Genes: KRM70168_1

63. Ribonucleoside triphosphate reductase  ATP, EC 1.17.4.2
   ATP + Reduced thioredoxin → DATP + H2O + Oxidized thioredoxin  (cytosol)
   Genes: KRM68467_1 or KRM70370_1

64. Ribonucleoside triphosphate reductase  GTP, EC 1.17.4.2
   GTP + Reduced thioredoxin → DGTP + H2O + Oxidized thioredoxin  (cytosol)
   Genes: KRM68467_1 or KRM70370_1

65. Xanthine phosphoribosyltransferase, EC 2.4.2.8
   5-Phospho-alpha-D-ribose 1-diphosphate + Xanthine → Diphosphate + Xanthosine 5'-phosphate  (cytosol)
   Genes: KRM69300_1

Genes: KRM70065_1, KRM70109_1, KRM69166_1, KRM69988_1, KRM70783_1, KRM70842_1, KRM70595_1, KRM70887_1, KRM70800_1, KRM70924_1, KRM70491_1, KRM70712_1, KRM70471_1, KRM68999_1, KRM70739_1, KRM70070_1, KRM70885_1, KRM68719_1, KRM70389_1, KRM70953_1, KRM70499_1, KRM70606_1, KRM70168_1, KRM70721_1, KRM70722_1, KRM68467_1, KRM70370_1, KRM70922_1, KRM70445_1, KRM70475_1, KRM70876_1, KRM69300_1

Subsystem: Nucleotide Salvage Pathway